One subsystem of Generated from BioCyc Pathway/Genome Database (SMRUCC/GCModeller), a genome-scale metabolic model of an organism or community that the file does not name: 4 reactions and 1 gene.

- nitrite + 6 a reduced cytochrome c2 + 7 H+ -> ammonia + 6 an oxidized cytochrome c2 + 2 H2O in the CCO-CYTOSOL. 1.7.2.2-RXN-AMMONIA/Oxidized-cytochromes-c2/WATER//NITRITE/Reduced-cytochromes-c2/PROTON.77., encoded by XC_2177.
- nitrite + 6 a reduced cytochrome c-553 + 7 H+ -> ammonia + 6 an oxidized cytochrome c-553 + 2 H2O in the CCO-CYTOSOL. 1.7.2.2-RXN-AMMONIA/Oxidized-cytochromes-c553/WATER//NITRITE/Reduced-cytochromes-c553/PROTON.81., encoded by XC_2177.
- nitrite + 6 a reduced cytochrome cL + 7 H+ -> ammonia + 6 an oxidized cytochrome cL + 2 H2O in the CCO-CYTOSOL. 1.7.2.2-RXN-AMMONIA/Cytochromes-CL-Ox/WATER//NITRITE/Cytochromes-CL-Red/PROTON.67., encoded by XC_2177.
- nitrite + 6 a reduced c-type cytochrome + 7 H+ -> ammonia + 2 H2O + 6 an oxidized c-type cytochrome in the CCO-CYTOSOL. 1.7.2.2-RXN, encoded by XC_2177.

Subsystem: nitrate reduction IV (dissimilatory)